AGORA2 Anaerotruncus colihominis DSM 17241: Alanine and aspartate metabolism
Organism: Anaerotruncus colihominis DSM 17241
8 reactions and 11 genes.

reaction | equation | compartment | EC | gene rule | PMID
Alanine Racemase | L-alanine <=> D-alanine | cytosol | 5.1.1.1 | 445972.6.1854.peg | -
D-alanine--D-alanine ligase (EC 6.3.2.4) | 2 D-alanine + ATP => ADP + D-Alanyl-D-alanine + H+ + phosphate | cytosol | 6.3.2.4 | 445972.6.peg.3245 | -
Argininosuccinate Lyase | N(omega)-(L-Arginino)succinate <=> L-arginine + Fumarate | cytosol | 4.3.2.1 | 445972.6.2390_25.peg or 445972.6.310_26.peg | -
Argininosuccinate Synthase | L-aspartate + ATP + L-citrulline => AMP + N(omega)-(L-Arginino)succinate + H+ + Diphosphate | cytosol | 6.3.4.5 | 445972.6.311_23.peg | -
asparagine synthetase | L-aspartate + ATP + Ammonium => AMP + L-asparagine + H+ + Diphosphate | cytosol | 6.3.1.1 | 445972.6.1861.peg or 445972.6.595.peg | -
L-Asparagine Amidohydrolase / Cyanoamino Acid Metabolism / Nitrogen Metabolism Ec:3.5.1.1 Ec:3.5.1.38 | L-asparagine + H2O => L-aspartate + Ammonium | cytosol | 3.5.1.38 | 445972.6.3830_16.peg | -
L-aspartase | L-aspartate => Fumarate + Ammonium | cytosol | 4.3.1.1 | 445972.6.peg.3688 | -
Aspartate Transaminase | 2-Oxoglutarate + L-aspartate <=> L-glutamate + Oxaloacetate | cytosol | 2.6.1.1 | 445972.6.2550.peg or 445972.6.3480.peg | -